PHAs Metabolism in an organism or community that the file does not name
Subsystem of SRR9220797.asm1 (Gibbons-Lab/2021_microbiome_course_data), a genome-scale metabolic model of an organism or community that the file does not name. It holds 65 reactions and 2 genes.
The model file names no subsystems; reactions are grouped by the subsystem or pathway that their identifiers have in BiGG, VMH, KEGG or MetaCyc, so a group may be only a fragment of its pathway.

reaction | equation | compartment | EC | gene rule | PMID
3R  3 Hydroxyacyl CoANADP oxidoreductase | 3-Oxodecanoyl-CoA + H+ + Nicotinamide adenine dinucleotide phosphate - reduced <=> (R)-Hydroxydecanoyl-CoA + Nicotinamide adenine dinucleotide phosphate | cytosol | 1.1.1.36 | k141_21_217 | -
R  Hydroxyacyl CoANADP oxidoreductase | 3-Oxododecanoyl-CoA + H+ + Nicotinamide adenine dinucleotide phosphate - reduced <=> (R)-3-Hydroxydodecanoyl-CoA + Nicotinamide adenine dinucleotide phosphate | cytosol | - | k141_21_217 | -
R hydroxy acyl CoA thioesterase  C120 | (R)-3-Hydroxydodecanoyl-CoA + H2O => 3 Hydroxydodecanoic acid + Coenzyme A + H+ | cytosol | - | k141_28_259 | -
R 3 Hydroxyacid Acyl CoA Synthetase  C120 | 3 Hydroxydodecanoic acid + ATP + Coenzyme A => (R)-3-Hydroxydodecanoyl-CoA + AMP + Diphosphate | cytosol | - | - | -
R  Hydroxyacyl CoANADP oxidoreductase | 3 oxo 5Z dodedecenyl CoA + H+ + Nicotinamide adenine dinucleotide phosphate - reduced <=> (R)-Hydroxydodecanoyl-5-en-CoA + Nicotinamide adenine dinucleotide phosphate | cytosol | - | k141_21_217 | -
R hydroxy acyl CoA thioesterase  C121 | (R)-Hydroxydodecanoyl-5-en-CoA + H2O => 3 Hydroxydodecanoic 5 en acid + Coenzyme A + H+ | cytosol | - | k141_28_259 | -
R 3 Hydroxyacid Acyl CoA Synthetase  C121 | 3 Hydroxydodecanoic 5 en acid + ATP + Coenzyme A => (R)-Hydroxydodecanoyl-5-en-CoA + AMP + Diphosphate | cytosol | - | - | -
R  Hydroxyacyl CoANADP oxidoreductase | 3 oxo 6Z dodedecenyl CoA + H+ + Nicotinamide adenine dinucleotide phosphate - reduced <=> 3 hydroxy 6Z dodedecenyl CoA + Nicotinamide adenine dinucleotide phosphate | cytosol | - | k141_21_217 | -
R hydroxy acyl CoA thioesterase  C121d6 | 3 hydroxy 6Z dodedecenyl CoA + H2O => 3 Hydroxydodecanoic 6 en acid + Coenzyme A + H+ | cytosol | - | k141_28_259 | -
R 3 Hydroxyacid Acyl CoA Synthetase  C121d6 | 3 Hydroxydodecanoic 6 en acid + ATP + Coenzyme A => 3 hydroxy 6Z dodedecenyl CoA + AMP + Diphosphate | cytosol | - | - | -
3R  3 Hydroxyacyl CoANADP oxidoreductase | 3-Oxotetradecanoyl-CoA + H+ + Nicotinamide adenine dinucleotide phosphate - reduced <=> (R)-3-hydroxytetradecanoyl-coa + Nicotinamide adenine dinucleotide phosphate | cytosol | 1.1.1.36 | k141_21_217 | -
R hydroxy acyl CoA thioesterase  C140 | (R)-3-hydroxytetradecanoyl-coa + H2O => 3 Hydroxytetradecanoic acid + Coenzyme A + H+ | cytosol | - | k141_28_259 | -
R 3 Hydroxyacid Acyl CoA Synthetase  C140 | 3 Hydroxytetradecanoic acid + ATP + Coenzyme A => (R)-3-hydroxytetradecanoyl-coa + AMP + Diphosphate | cytosol | - | - | -
R  Hydroxyacyl CoANADP oxidoreductase | 3 oxo 5Z tetradecenyl CoA + H+ + Nicotinamide adenine dinucleotide phosphate - reduced <=> 3 hydroxy 5Z tetradecenyl CoA + Nicotinamide adenine dinucleotide phosphate | cytosol | - | k141_21_217 | -
R hydroxy acyl CoA thioesterase  C141 | 3 hydroxy 5Z tetradecenyl CoA + H2O => 3 hydroxy 5Z tetradecenic acid + Coenzyme A + H+ | cytosol | - | k141_28_259 | -
R 3 Hydroxyacid Acyl CoA Synthetase  C141 | 3 hydroxy 5Z tetradecenic acid + ATP + Coenzyme A => 3 hydroxy 5Z tetradecenyl CoA + AMP + Diphosphate | cytosol | - | - | -
R  Hydroxyacyl CoANADP oxidoreductase | 3 oxo 7Z tetradecenyl CoA + H+ + Nicotinamide adenine dinucleotide phosphate - reduced <=> (R)-3-hydroxy-cis-myristol-7-eoyl-CoA + Nicotinamide adenine dinucleotide phosphate | cytosol | - | k141_21_217 | -
R hydroxy acyl CoA thioesterase  C141 | (R)-3-hydroxy-cis-myristol-7-eoyl-CoA + H2O => 3 hydroxy cis myristol 7 en + Coenzyme A + H+ | cytosol | - | k141_28_259 | -
R 3 Hydroxyacid Acyl CoA Synthetase  C141 | 3 hydroxy cis myristol 7 en + ATP + Coenzyme A => (R)-3-hydroxy-cis-myristol-7-eoyl-CoA + AMP + Diphosphate | cytosol | - | - | -
R  Hydroxyacyl CoANADP oxidoreductase | 3 oxo 5Z 8Z tetradec dienyl CoA + H+ + Nicotinamide adenine dinucleotide phosphate - reduced <=> 3 hydroxy 5Z 8Z tetradecedienyl CoA + Nicotinamide adenine dinucleotide phosphate | cytosol | - | k141_21_217 | -
R hydroxy acyl CoA thioesterase  C142 | 3 hydroxy 5Z 8Z tetradecedienyl CoA + H2O => 3 hydroxy 5Z 8Z tetradecedienic acid + Coenzyme A + H+ | cytosol | - | k141_28_259 | -
R 3 Hydroxyacid Acyl CoA Synthetase  C142 | 3 hydroxy 5Z 8Z tetradecedienic acid + ATP + Coenzyme A => 3 hydroxy 5Z 8Z tetradecedienyl CoA + AMP + Diphosphate | cytosol | - | - | -
3R  3 Hydroxyacyl CoANADP oxidoreductase | 3-Oxohexanoyl-CoA + H+ + Nicotinamide adenine dinucleotide phosphate - reduced <=> (R)-Hydroxyhexanoyl-CoA + Nicotinamide adenine dinucleotide phosphate | cytosol | 1.1.1.36 | k141_21_217 | -
R hydroxy acyl CoA thioesterase  C60 | (R)-Hydroxyhexanoyl-CoA + H2O => 3 hydroxyhexanoic acid + Coenzyme A + H+ | cytosol | - | k141_28_259 | -
R 3 Hydroxyacid Acyl CoA Synthetase  C60 | 3 hydroxyhexanoic acid + ATP + Coenzyme A => (R)-Hydroxyhexanoyl-CoA + AMP + Diphosphate | cytosol | - | - | -
3R  3 Hydroxyacyl CoANADP oxidoreductase | 3 oxoheptanoyl CoA + H+ + Nicotinamide adenine dinucleotide phosphate - reduced <=> 3 Hydroxyheptanoyl CoA + Nicotinamide adenine dinucleotide phosphate | cytosol | - | k141_21_217 | -
R hydroxy acyl CoA thioesterase  C70 | 3 Hydroxyheptanoyl CoA + H2O => 3 hydroxyheptanoic acid + Coenzyme A + H+ | cytosol | - | k141_28_259 | -
R 3 Hydroxyacid Acyl CoA Synthetase  C70 | 3 hydroxyheptanoic acid + ATP + Coenzyme A => 3 Hydroxyheptanoyl CoA + AMP + Diphosphate | cytosol | - | - | -
3R  3 Hydroxyacyl CoANADP oxidoreductase | 3-Oxooctanoyl-CoA + H+ + Nicotinamide adenine dinucleotide phosphate - reduced <=> (R)-Hydroxyoctanoyl-CoA + Nicotinamide adenine dinucleotide phosphate | cytosol | 1.1.1.36 | k141_21_217 | -
R hydroxy acyl CoA thioesterase  C80 | (R)-Hydroxyoctanoyl-CoA + H2O => 3 hydroxyoctanoic acid + Coenzyme A + H+ | cytosol | - | k141_28_259 | -
R 3 Hydroxyacid Acyl CoA Synthetase  C80 | 3 hydroxyoctanoic acid + ATP + Coenzyme A => (R)-Hydroxyoctanoyl-CoA + AMP + Diphosphate | cytosol | - | - | -
3R  3 Hydroxyacyl CoANADP oxidoreductase | 3 Oxononanoyl CoA + H+ + Nicotinamide adenine dinucleotide phosphate - reduced <=> 3 Hydroxynonanoyl CoA + Nicotinamide adenine dinucleotide phosphate | cytosol | - | k141_21_217 | -
R hydroxy acyl CoA thioesterase  C90 | 3 Hydroxynonanoyl CoA + H2O => 3 hydroxynonanoic acid + Coenzyme A + H+ | cytosol | - | k141_28_259 | -
R 3 Hydroxyacid Acyl CoA Synthetase  C90 | 3 hydroxynonanoic acid + ATP + Coenzyme A => 3 Hydroxynonanoyl CoA + AMP + Diphosphate | cytosol | - | - | -
R  Hydroxyacyl CoANADP oxidoreductase | 3 Oxophenyldecanoyl CoA + H+ + Nicotinamide adenine dinucleotide phosphate - reduced <=> 3 Hydroxyphenyldecanoyl CoA + Nicotinamide adenine dinucleotide phosphate | cytosol | - | k141_21_217 | -
R hydroxy phenyl acyl CoA thioesterase  Phenyl C100 | 3 Hydroxyphenyldecanoyl CoA + H2O => 3 Hydroxy 10 phenyldecanoic acid + Coenzyme A + H+ | cytosol | - | k141_28_259 | -
R 3 Hydroxyacid Acyl CoA Synthetase  Phenyl C100 | 3 Hydroxy 10 phenyldecanoic acid + ATP + Coenzyme A => 3 Hydroxyphenyldecanoyl CoA + AMP + Diphosphate | cytosol | - | - | -
R  Hydroxyacyl CoANADP oxidoreductase | 3 Oxophenylbutanoyl CoA + H+ + Nicotinamide adenine dinucleotide phosphate - reduced <=> 3 Hydroxyphenylbutanoyl CoA + Nicotinamide adenine dinucleotide phosphate | cytosol | - | k141_21_217 | -
R hydroxy phenyl acyl CoA thioesterase  Phenyl C40 | 3 Hydroxyphenylbutanoyl CoA + H2O => 3 Hydroxyphenylbutanoic acid + Coenzyme A + H+ | cytosol | - | k141_28_259 | -
R 3 Hydroxyacid Acyl CoA Synthetase  Phenyl C40 | 3 Hydroxyphenylbutanoic acid + ATP + Coenzyme A => 3 Hydroxyphenylbutanoyl CoA + AMP + Diphosphate | cytosol | - | - | -
R  Hydroxyacyl CoANADP oxidoreductase | 3 Oxophenylpentanoyl CoA + H+ + Nicotinamide adenine dinucleotide phosphate - reduced <=> 3 Hydroxyphenylpentanoyl CoA + Nicotinamide adenine dinucleotide phosphate | cytosol | - | k141_21_217 | -
R hydroxy phenyl acyl CoA thioesterase  Phenyl C50 | 3 Hydroxyphenylpentanoyl CoA + H2O => 3 Hydroxy 5 phenylpentanoic acic + Coenzyme A + H+ | cytosol | - | k141_28_259 | -
R 3 Hydroxyacid Acyl CoA Synthetase  Phenyl C50 | 3 Hydroxy 5 phenylpentanoic acic + ATP + Coenzyme A => 3 Hydroxyphenylpentanoyl CoA + AMP + Diphosphate | cytosol | - | - | -
R  Hydroxyacyl CoANADP oxidoreductase | 3 Oxophenylhexanoyl CoA + H+ + Nicotinamide adenine dinucleotide phosphate - reduced <=> 3 Hydroxyphenylhexanoyl CoA + Nicotinamide adenine dinucleotide phosphate | cytosol | - | k141_21_217 | -
R hydroxy phenyl acyl CoA thioesterase  Phenyl C60 | 3 Hydroxyphenylhexanoyl CoA + H2O => 3 Hydroxy 6 phenylhexanoic acid + Coenzyme A + H+ | cytosol | - | k141_28_259 | -
R 3 Hydroxyacid Acyl CoA Synthetase  Phenyl C60 | 3 Hydroxy 6 phenylhexanoic acid + ATP + Coenzyme A => 3 Hydroxyphenylhexanoyl CoA + AMP + Diphosphate | cytosol | - | - | -
R  Hydroxyacyl CoANADP oxidoreductase | 3 Oxophenylheptanoyl CoA + H+ + Nicotinamide adenine dinucleotide phosphate - reduced <=> 3 Hydroxyphenylheptanoyl CoA + Nicotinamide adenine dinucleotide phosphate | cytosol | - | k141_21_217 | -
R hydroxy phenyl acyl CoA thioesterase  Phenyl C70 | 3 Hydroxyphenylheptanoyl CoA + H2O => 3 Hydroxy 7 phenylheptanoic acid + Coenzyme A + H+ | cytosol | - | k141_28_259 | -
R 3 Hydroxyacid Acyl CoA Synthetase  Phenyl C70 | 3 Hydroxy 7 phenylheptanoic acid + ATP + Coenzyme A => 3 Hydroxyphenylheptanoyl CoA + AMP + Diphosphate | cytosol | - | - | -
R  Hydroxyacyl CoANADP oxidoreductase | 3 Oxophenyloctanoyl CoA + H+ + Nicotinamide adenine dinucleotide phosphate - reduced <=> 3 Hydroxyphenyloctanoyl CoA + Nicotinamide adenine dinucleotide phosphate | cytosol | - | k141_21_217 | -
R hydroxy phenyl acyl CoA thioesterase  Phenyl C80 | 3 Hydroxyphenyloctanoyl CoA + H2O => 3 Hydroxy 8 phenyloctanoic acid + Coenzyme A + H+ | cytosol | - | k141_28_259 | -
R 3 Hydroxyacid Acyl CoA Synthetase  Phenyl C80 | 3 Hydroxy 8 phenyloctanoic acid + ATP + Coenzyme A => 3 Hydroxyphenyloctanoyl CoA + AMP + Diphosphate | cytosol | - | - | -
R  Hydroxyacyl CoANADP oxidoreductase | 3 Oxophenylnonanoyl CoA + H+ + Nicotinamide adenine dinucleotide phosphate - reduced <=> 3 Hydroxyphenylnonanoyl CoA + Nicotinamide adenine dinucleotide phosphate | cytosol | - | k141_21_217 | -
R hydroxy phenyl acyl CoA thioesterase  Phenyl C90 | 3 Hydroxyphenylnonanoyl CoA + H2O => 3 Hydroxy 9 phenylnonanoic acid + Coenzyme A + H+ | cytosol | - | k141_28_259 | -
R 3 Hydroxyacid Acyl CoA Synthetase  Phenyl C90 | 3 Hydroxy 9 phenylnonanoic acid + ATP + Coenzyme A => 3 Hydroxyphenylnonanoyl CoA + AMP + Diphosphate | cytosol | - | - | -
R  Hydroxyacyl CoANADP oxidoreductase | 3 Oxo 6 acetylthiohexanoyl CoA + H+ + Nicotinamide adenine dinucleotide phosphate - reduced <=> 3 Hydroxy 6 acetylthiohexanoyl CoA + Nicotinamide adenine dinucleotide phosphate | cytosol | - | k141_21_217 | -
R hydroxy acetylthio acyl CoA thioesterase  Acetylthio C60 | 3 Hydroxy 6 acetylthiohexanoyl CoA + H2O => 3 Hydroxy 6acetylthiohexanoic acid + Coenzyme A + H+ | cytosol | - | k141_28_259 | -
R 3 Hydroxyacid Acyl CoA Synthetase  Acetylthio C60 | 3 Hydroxy 6acetylthiohexanoic acid + ATP + Coenzyme A => 3 Hydroxy 6 acetylthiohexanoyl CoA + AMP + Diphosphate | cytosol | - | - | -
R 3 Hydroxyacid Acyl CoA Synthetase  C101 | 3 Hydroxy 4Z decenic acid + ATP + Coenzyme A => 3 Hydroxy 4Z decenoyl CoA + AMP + Diphosphate | cytosol | - | - | -
3 hydroxyacyl Coa dehydratase   R  3 hydroxy  4Z  decenyl CoA | 3 Hydroxy 4Z decenoyl CoA <=> 2 trans 4 cis decadienoyl CoA + H2O | cytosol | - | - | -
R hydroxy phenyl acyl CoA thioesterase  C101 | 3 Hydroxy 4Z decenoyl CoA + H2O => 3 Hydroxy 4Z decenic acid + Coenzyme A + H+ | cytosol | - | k141_28_259 | -
R 3 Hydroxyacid Acyl CoA Synthetase  C160 | 3 Hydroxyhexadecanoic acid + ATP + Coenzyme A => 3 Hydroxyhexadecanoyl CoA + AMP + Diphosphate | cytosol | - | - | -
R hydroxy acyl CoA thioesterase  C160 | 3 Hydroxyhexadecanoyl CoA + H2O => 3 Hydroxyhexadecanoic acid + Coenzyme A + H+ | cytosol | - | k141_28_259 | -
R 3 Hydroxyacid Acyl CoA Synthetase  Acetylthio C40 | 3 Hydroxy 4 acetylthiobutanoic acid + ATP + Coenzyme A => 3 Hydroxy 4 acetylthiobutanyl CoA + AMP + Diphosphate | cytosol | - | - | -
R hydroxy acetylthio acyl CoA thioesterase  Acetylthio C40 | 3 Hydroxy 4 acetylthiobutanyl CoA + H2O => 3 Hydroxy 4 acetylthiobutanoic acid + Coenzyme A + H+ | cytosol | - | k141_28_259 | -

Genes: k141_28_259, k141_21_217